Alanine and aspartate metabolism in Escherichia coli EC1856
Subsystem of AGORA2 Escherichia coli EC1856, a genome-scale metabolic model of Escherichia coli EC1856, version 2.01. It holds 14 reactions and 19 genes.

1. Alanine Racemase, EC 5.1.1.1
   L-alanine ⇌ D-alanine  (cytosol)
   Genes: 1005546.3.1609.peg or 1005546.3.4975.peg

2. D-alanine--D-alanine ligase (EC 6.3.2.4)
   2 D-alanine + ATP → ADP + D-Alanyl-D-alanine + H+ + phosphate  (cytosol)

3. D-Amino acid dehydrogenase, EC 1.4.99.1
   D-alanine + FAD + H2O → FADH2 + Ammonium + Pyruvate  (cytosol)
   Genes: ECEC1856_RS17830 or WP_001266908.1

4. N-Acetyl-L-Aspartate Amidohydrolase, EC 3.5.1.15
   N-acetyl-L-aspartate(2-) + H2O → Acetate + L-aspartate  (cytosol)
   Genes: ECEC1856_RS14655

5. Argininosuccinate Synthase, EC 6.3.4.5
   L-aspartate + ATP + L-citrulline → AMP + N(omega)-(L-Arginino)succinate + H+ + Diphosphate  (cytosol)
   Genes: 1005546.3.3980_23.peg

6. Argininosuccinate Lyase, EC 4.3.2.1
   N(omega)-(L-Arginino)succinate ⇌ L-arginine + Fumarate  (cytosol)
   Genes: 1005546.3.1531_25.peg or 1005546.3.4868_26.peg

7. Asparagine Synthase (Glutamine-Hydrolysing), EC 6.3.5.4
   L-aspartate + ATP + L-glutamine + H2O → AMP + L-asparagine + L-glutamate + H+ + Diphosphate  (cytosol)
   Genes: 1005546.3.742_11.peg

8. L Aspartate ammonia ligase ADP forming
   L-aspartate + ATP + Ammonium ⇌ ADP + L-asparagine + H+ + phosphate  (cytosol)
   Genes: ECEC1856_RS07590

9. L-Asparagine:hydroxylamine gamma-aspartyltransferase
   L-asparagine + H+ + Hydroxylamine ⇌ L-Aspartylhydroxamate + Ammonium  (cytosol)
   Genes: WP_000785835.1

10. L-Asparagine Amidohydrolase / Cyanoamino Acid Metabolism / Nitrogen Metabolism Ec:3.5.1.1 Ec:3.5.1.38
   L-asparagine + H2O → L-aspartate + Ammonium  (cytosol)
   Genes: 1005546.3.2256_16.peg or 1005546.3.3757_15.peg

11. asparagine synthetase, EC 6.3.1.1
   L-aspartate + ATP + Ammonium → AMP + L-asparagine + H+ + Diphosphate  (cytosol)
   Genes: 1005546.3.4649.peg

12. L-aspartase, EC 4.3.1.1
   L-aspartate → Fumarate + Ammonium  (cytosol)
   Genes: ECEC1856_RS01620 or WP_000069437.1

13. Aspartate Transaminase, EC 2.6.1.1
   2-Oxoglutarate + L-aspartate ⇌ L-glutamate + Oxaloacetate  (cytosol)
   Genes: 1005546.3.1055.peg

14. threo-3-hydroxy-L-aspartate ammonia-lyase
   threo-3-Hydroxy-L-aspartate ⇌ Ammonium + Oxaloacetate  (cytosol)
   Genes: WP_000695037.1 or ECEC1856_RS21675